Transport in Neisseria gonorrhoeae
Subsystem of 485.9947 (emmamglass/PATHGENN), a genome-scale metabolic model of Neisseria gonorrhoeae. It holds 35 reactions.
The model file names no subsystems; reactions are grouped by the subsystem or pathway that their identifiers have in BiGG, VMH, KEGG or MetaCyc, so a group may be only a fragment of its pathway.

- L-Isoleucine [extracellular] => L-Isoleucine [cytosol]. L-isoleucine transport via diffusion (extracellular to periplasm), no gene assigned.
- L-Methionine [extracellular] => L-Methionine [cytosol]. L-methionine transport via diffusion (extracellular to periplasm), no gene assigned.
- L-Leucine [extracellular] => L-Leucine [cytosol]. L-leucine transport via diffusion (extracellular to periplasm), no gene assigned.
- L-Histidine [extracellular] => L-Histidine [cytosol]. L-histidine transport via diffusion (extracellular to periplasm), no gene assigned.
- Pyridoxol [extracellular] => Pyridoxol [cytosol]. Vitamin B6 Transport (Plasma Membrane), no gene assigned.
- Ca2+ [extracellular] => Ca2+ [cytosol]. calcium (Ca+2) transport via diffusion (extracellular to periplasm), no gene assigned.
- Phosphate [extracellular] => Phosphate [cytosol]. phosphate transport via diffusion (extracellular to periplasm), no gene assigned.
- L-Tryptophan [extracellular] => L-Tryptophan [cytosol]. tryptophan uptake, no gene assigned.
- PAN [extracellular] => PAN [cytosol]. Pantothenate transport via diffusion (extracellular to periplasm), no gene assigned.
- Folate [extracellular] => Folate [cytosol]. Folate Transport (Plasma Membrane), no gene assigned.
- L-Tyrosine [extracellular] => L-Tyrosine [cytosol]. L-tyrosine transport via diffusion (extracellular to periplasm), no gene assigned.
- L-Valine [extracellular] => L-Valine [cytosol]. Trans-Rxnbwi-115362.Ce.Maizeexp.Val_Val, no gene assigned.
- Riboflavin [extracellular] => Riboflavin [cytosol]. Riboflavin permease, no gene assigned.
- L-Arginine [extracellular] => L-Arginine [cytosol]. L-arginine transport via diffusion (extracellular to periplasm), no gene assigned.
- Mg [extracellular] => Mg [cytosol]. magnesium transport in/out via permease (no H+) (EC 1.A.35.-.-), no gene assigned.
- Mn2+ [extracellular] => Mn2+ [cytosol]. manganese transport in via permease (no H+), no gene assigned.
- L-Threonine [extracellular] => L-Threonine [cytosol]. L-threonine transport via diffusion (extracellular to periplasm), no gene assigned.
- Co2+ [extracellular] => Co2+ [cytosol]. cobalt (Co+2) transport via diffusion (extracellular to periplasm), no gene assigned.
- L-Proline [extracellular] => L-Proline [cytosol]. L-proline transport via diffusion (extracellular to periplasm), no gene assigned.
- BIOT [extracellular] => BIOT [cytosol]. TRANS-RXN0-240.cp, no gene assigned.
- Cl- [extracellular] => Cl- [cytosol]. chloride (Cl-1) transport via diffusion (extracellular to periplasm), no gene assigned.
- L-Lysine [extracellular] => L-Lysine [cytosol]. L-lysine transport via diffusion (extracellular to periplasm), no gene assigned.
- Nicotinamide [extracellular] => Nicotinamide [cytosol]. Nicotinamide Transport, no gene assigned.
- K+ [extracellular] => K+ [cytosol]. Potassium uptake (EC 1.A.1.-.-), no gene assigned.
- L-Cysteine [extracellular] => L-Cysteine [cytosol]. L-cysteine transport via diffusion (extracellular to periplasm), no gene assigned.
- HYXN [extracellular] => HYXN [cytosol]. Hypoxanthine transport via diffusion (extracellular to periplasm), no gene assigned.
- L-Asparagine [extracellular] + Na+ [extracellular] => L-Asparagine [cytosol] + Na+ [cytosol]. Asparagine/Na+ symporter, no gene assigned.
- D-Glucose [extracellular] + Phosphoenolpyruvate [cytosol] => Pyruvate [cytosol] + D-glucose-6-phosphate [cytosol]. D-Glucose Transport Via Pep:Pyr Pts, no gene assigned.
- L-Glutamine [extracellular] + Na+ [extracellular] => L-Glutamine [cytosol] + Na+ [cytosol]. Na+ Glutamine symporter, no gene assigned.
- Glycine [extracellular] + Na+ [extracellular] => Glycine [cytosol] + Na+ [cytosol]. glycine transport in via sodium symport (periplasm), no gene assigned.
- L-Serine [extracellular] + Na+ [extracellular] => L-Serine [cytosol] + Na+ [cytosol]. L-serine via sodium symport (periplasm), no gene assigned.
- L-Phenylalanine [extracellular] => L-Phenylalanine [cytosol]. L-phenylalanine transport via diffusion (extracellular to periplasm), no gene assigned.
- L-Glutamate [extracellular] + L-Aspartate [extracellular] => L-Glutamate [cytosol] + L-Aspartate [cytosol]. aspartate-glutamate peroxisomal shuttle, no gene assigned.
- L-Alanine [extracellular] + Na+ [extracellular] => L-Alanine [cytosol] + Na+ [cytosol]. Alanine-Sodium Symporter, no gene assigned.
- Cytosine [extracellular] => Cytosine [cytosol]. cytosine transport via diffusion (extracellular to periplasm), no gene assigned.